Glycerophospholipid metabolism in Arcanobacterium haemolyticum DSM 20595
Subsystem of EMBL GEMs Arcanobacterium haemolyticum DSM 20595, a genome-scale metabolic model of Arcanobacterium haemolyticum DSM 20595. It holds 47 reactions and 7 genes.
The model file names no subsystems; reactions are grouped by the subsystem or pathway that their identifiers have in BiGG, VMH, KEGG or MetaCyc, so a group may be only a fragment of its pathway.

1. 2-acyl-glycerophospho-ethanolamine acyltransferase (n-C12:0) (2AGPEAT120)
   2-Acyl-sn-glycero-3-phosphoethanolamine (n-C12:0) + ATP + Dodecanoate (n-C12:0) → AMP + Phosphatidylethanolamine (didodecanoyl, n-C12:0) + Diphosphate  (cytosol)
   Genes: WP_013170803.1

2. 2-acyl-glycerophospho-ethanolamine acyltransferase (n-C14:0) (2AGPEAT140)
   2-Acyl-sn-glycero-3-phosphoethanolamine (n-C14:0) + ATP + Tetradecanoate (n-C14:0) → AMP + Phosphatidylethanolamine (ditetradecanoyl, n-C14:0) + Diphosphate  (cytosol)
   Genes: WP_013170803.1

3. 2-acyl-glycerophospho-ethanolamine acyltransferase (n-C16:0) (2AGPEAT160), EC 2.3.1.40
   2-Acyl-sn-glycero-3-phosphoethanolamine (n-C16:0) + ATP + Hexadecanoate (n-C16:0) → AMP + Phosphatidylethanolamine (dihexadecanoyl, n-C16:0) + Diphosphate  (cytosol)
   Genes: WP_013170803.1

4. 2-acyl-glycerophospho-ethanolamine acyltransferase (n-C16:1) (2AGPEAT161)
   2-Acyl-sn-glycero-3-phosphoethanolamine (n-C16:1) + ATP + Hexadecenoate (n-C16:1) → AMP + Phosphatidylethanolamine (dihexadec-9enoyl, n-C16:1) + Diphosphate  (cytosol)
   Genes: WP_013170803.1

5. 2-acyl-glycerophospho-ethanolamine acyltransferase (n-C18:0) (2AGPEAT180), EC 2.3.1.40
   2-Acyl-sn-glycero-3-phosphoethanolamine (n-C18:0) + ATP + Octadecanoate (n-C18:0) → AMP + Phosphatidylethanolamine (dioctadecanoyl, n-C18:0) + Diphosphate  (cytosol)
   Genes: WP_013170803.1

6. 2-acyl-glycerophospho-glycerol acyltransferase (n-C12:0) (2AGPGAT120)
   2-Acyl-sn-glycero-3-phosphoglycerol (n-C12:0) + ATP + Dodecanoate (n-C12:0) → AMP + Phosphatidylglycerol (didodecanoyl, n-C12:0) + Diphosphate  (cytosol)
   Genes: WP_013170803.1

7. 2-acyl-glycerophospho-glycerol acyltransferase (n-C14:0) (2AGPGAT140)
   2-Acyl-sn-glycero-3-phosphoglycerol (n-C14:0) + ATP + Tetradecanoate (n-C14:0) → AMP + Phosphatidylglycerol (ditetradecanoyl, n-C14:0) + Diphosphate  (cytosol)
   Genes: WP_013170803.1

8. Aldose reductase (acetol) (ALR4x)
   Acetol + H+ + Nicotinamide adenine dinucleotide - reduced → (R)-Propane-1,2-diol + Nicotinamide adenine dinucleotide  (cytosol)

9. Diacylglycerol kinase (n-C16:0) (DAGK160), EC 2.7.1.107
   1,2-Diacyl-sn-glycerol (dihexadecanoyl, n-C16:0) + ATP → ADP + H+ + 1,2-dihexadecanoyl-sn-glycerol 3-phosphate  (cytosol)

10. CDP-diacylglycerol synthetase (n-C16:0) (DASYN160), EC 2.7.7.41
   CTP + H+ + 1,2-dihexadecanoyl-sn-glycerol 3-phosphate → CDP-1,2-dihexadecanoylglycerol + Diphosphate  (cytosol)
   Genes: WP_013169836.1

11. Phosphatidylglycerol synthase (n-C16:0) (PGSA160), EC 2.7.8.5
   CDP-1,2-dihexadecanoylglycerol + Glycerol 3-phosphate → CMP + H+ + Phosphatidylglycerophosphate (dihexadecanoyl, n-C16:0)  (cytosol)
   Genes: WP_013169877.1

12. Phosphatidylglycerol phosphate phosphatase (n-C16:0) (PGPP160), EC 3.1.3.27
   H2O + Phosphatidylglycerophosphate (dihexadecanoyl, n-C16:0) → Phosphatidylglycerol (dihexadecanoyl, n-C16:0) + Phosphate  (cytosol)

13. Lysophospholipase L2 (2-acylglycerophosphoethanolamine, n-C18:1) (LPLIPAL2E181)
   2-Acyl-sn-glycero-3-phosphoethanolamine (n-C18:1) + H2O → Sn-Glycero-3-phosphoethanolamine + H+ + Octadecenoate (n-C18:1)  (cytosol)

14. Glycerophosphodiester phosphodiesterase (Glycerophosphoethanolamine) (GPDDA2), EC 3.1.4.46
   Sn-Glycero-3-phosphoethanolamine + H2O → Ethanolamine + Glycerol 3-phosphate + H+  (cytosol)
   Genes: WP_013169325.1 or WP_013169603.1

15. Glycerol-3-phosphate acyltransferase (C14:1) (G3PAT141), EC 2.3.1.15
   Glycerol 3-phosphate + Cis-tetradec-7-enoyl-[acyl-carrier protein] (n-C14:1) → 1-tetradec-7-enoyl-sn-glycerol 3-phosphate + Acyl carrier protein  (cytosol)

16. 1-tetradec-7-enoyl-sn-glycerol 3-phosphate O-acyltransferase (n-C14:1) (AGPAT141), EC 2.3.1.51
   1-tetradec-7-enoyl-sn-glycerol 3-phosphate + Cis-tetradec-7-enoyl-[acyl-carrier protein] (n-C14:1) → Acyl carrier protein + 1,2-ditetradec-7-enoyl-sn-glycerol 3-phosphate  (cytosol)

17. CDP-diacylglycerol synthetase (n-C14:1) (DASYN141), EC 2.7.7.41
   CTP + H+ + 1,2-ditetradec-7-enoyl-sn-glycerol 3-phosphate → CDP-1,2-ditetradec-7-enoylglycerol + Diphosphate  (cytosol)

18. Phosphatidylglycerol synthase (n-C14:1) (PGSA141)
   CDP-1,2-ditetradec-7-enoylglycerol + Glycerol 3-phosphate → CMP + H+ + Phosphatidylglycerophosphate (ditetradec-7-enoyl, n-C14:1)  (cytosol)

19. Glycerol-3-phosphate acyltransferase (C16:0) (G3PAT160), EC 2.3.1.15
   Glycerol 3-phosphate + Palmitoyl-ACP (n-C16:0ACP) → 1-hexadecanoyl-sn-glycerol 3-phosphate + Acyl carrier protein  (cytosol)

20. 1-hexadecanoyl-sn-glycerol 3-phosphate O-acyltransferase (n-C16:0) (AGPAT160), EC 2.3.1.51
   1-hexadecanoyl-sn-glycerol 3-phosphate + Palmitoyl-ACP (n-C16:0ACP) → Acyl carrier protein + 1,2-dihexadecanoyl-sn-glycerol 3-phosphate  (cytosol)
   Genes: WP_013170301.1

21. Glycerol-3-phosphate acyltransferase (C18:1) (G3PAT181), EC 2.3.1.15
   Glycerol 3-phosphate + Cis-octadec-11-enoyl-[acyl-carrier protein] (n-C18:1) → 1-octadec-11-enoyl-sn-glycerol 3-phosphate + Acyl carrier protein  (cytosol)

22. 1-octadec-7-enoyl-sn-glycerol 3-phosphate O-acyltransferase (n-C18:1) (AGPAT181), EC 2.3.1.51
   1-octadec-11-enoyl-sn-glycerol 3-phosphate + Cis-octadec-11-enoyl-[acyl-carrier protein] (n-C18:1) → Acyl carrier protein + 1,2-dioctadec-11-enoyl-sn-glycerol 3-phosphate  (cytosol)

23. CDP-diacylglycerol synthetase (n-C18:1) (DASYN181), EC 2.7.7.41
   CTP + H+ + 1,2-dioctadec-11-enoyl-sn-glycerol 3-phosphate → CDP-1,2-dioctadec-11-enoylglycerol + Diphosphate  (cytosol)

24. Phosphatidylserine syntase (n-C18:1) (PSSA181), EC 2.7.8.8
   CDP-1,2-dioctadec-11-enoylglycerol + L-Serine → CMP + H+ + Phosphatidylserine (dioctadec-11-enoyl, n-C18:1)  (cytosol)

25. Phosphatidylserine decarboxylase (n-C18:1) (PSD181), EC 4.1.1.65
   H+ + Phosphatidylserine (dioctadec-11-enoyl, n-C18:1) → CO2 + Phosphatidylethanolamine (dioctadec-11-enoyl, n-C18:1)  (cytosol)

26. 2-acyl-glycerophospho-ethanolamine acyltransferase (n-C18:1) (2AGPEAT181)
   2-Acyl-sn-glycero-3-phosphoethanolamine (n-C18:1) + ATP + Octadecenoate (n-C18:1) → AMP + Phosphatidylethanolamine (dioctadec-11-enoyl, n-C18:1) + Diphosphate  (cytosol)
   Genes: WP_013170803.1

27. Lysophospholipase L2 (2-acylglycerophosphoglycerol, n-C14:1) (LPLIPAL2G141)
   2-Acyl-sn-glycero-3-phosphoglycerol (n-C14:1) + H2O → Glycerophosphoglycerol + H+ + Tetradecenoate (n-C14:1)  (cytosol)

28. Glycerophosphodiester phosphodiesterase (Glycerophosphoglycerol) (GPDDA4), EC 3.1.4.46
   Glycerophosphoglycerol + H2O → Glycerol + Glycerol 3-phosphate + H+  (cytosol)
   Genes: WP_013169325.1

29. 2-acyl-glycerophospho-ethanolamine acyltransferase (n-C14:1) (2AGPEAT141)
   2-Acyl-sn-glycero-3-phosphoethanolamine (n-C14:1) + ATP + Tetradecenoate (n-C14:1) → AMP + Phosphatidylethanolamine (ditetradec-7-enoyl, n-C14:1) + Diphosphate  (cytosol)
   Genes: WP_013170803.1

30. 2-acyl-glycerophospho-glycerol acyltransferase (n-C14:1) (2AGPGAT141)
   2-Acyl-sn-glycero-3-phosphoglycerol (n-C14:1) + ATP + Tetradecenoate (n-C14:1) → AMP + Phosphatidylglycerol (ditetradec-7-enoyl, n-C14:1) + Diphosphate  (cytosol)
   Genes: WP_013170803.1

31. Phosphatidylglycerol phosphate phosphatase (periplasm, n-C14:1) (PGPP141pp)
   H2O + Phosphatidylglycerophosphate (ditetradec-7-enoyl, n-C14:1) → Phosphatidylglycerol (ditetradec-7-enoyl, n-C14:1) + Phosphate  (periplasm)

32. Phospholipase A1 (phosphatidylglycerol, n-C14:1) (periplasm) (PLIPA1G141pp)
   H2O + Phosphatidylglycerol (ditetradec-7-enoyl, n-C14:1) → 2-Acyl-sn-glycero-3-phosphoglycerol (n-C14:1) + H+ + Tetradecenoate (n-C14:1)  (periplasm)

33. Phosphatidylglycerol phosphate phosphatase (periplasm, n-C16:0) (PGPP160pp), EC 3.1.3.27
   H2O + Phosphatidylglycerophosphate (dihexadecanoyl, n-C16:0) → Phosphatidylglycerol (dihexadecanoyl, n-C16:0) + Phosphate  (periplasm)

34. Cardiolipin synthase (periplasmic, n-C16:0) (CLPNS160pp)
   2 Phosphatidylglycerol (dihexadecanoyl, n-C16:0) ⇌ Cardiolipin (tetrahexadecanoyl, n-C16:0) + Glycerol  (periplasm)
   Genes: WP_013169670.1

35. Cardiolipin hydrolase (periplasm, n-C16:0) (CLPNH160pp)
   Cardiolipin (tetrahexadecanoyl, n-C16:0) + H2O → H+ + 1,2-dihexadecanoyl-sn-glycerol 3-phosphate + Phosphatidylglycerol (dihexadecanoyl, n-C16:0)  (periplasm)

36. Phosphatidate phosphatase (periplasmic, n-C16:0) (PAPA160pp), EC 3.1.3.4
   H2O + 1,2-dihexadecanoyl-sn-glycerol 3-phosphate → 1,2-Diacyl-sn-glycerol (dihexadecanoyl, n-C16:0) + Phosphate  (periplasm)

37. Phospholipase A2 (phosphatidate, n-C16:0) (periplasm) (PLIPA2A160pp), EC 3.1.1.4
   H2O + 1,2-dihexadecanoyl-sn-glycerol 3-phosphate → 1-hexadecanoyl-sn-glycerol 3-phosphate + H+ + Hexadecanoate (n-C16:0)  (periplasm)

38. Lysophospholipase L1 (2-acylglycerophosphotidate, n-C16:0) (periplasm) (LPLIPAL1A160pp), EC 3.1.1.5
   1-hexadecanoyl-sn-glycerol 3-phosphate + H2O → Glycerol 3-phosphate + H+ + Hexadecanoate (n-C16:0)  (periplasm)

39. Phospholipase A1 (phosphatidylethanolamine, n-C12:0) (periplasm) (PLIPA1E120pp)
   H2O + Phosphatidylethanolamine (didodecanoyl, n-C12:0) → 2-Acyl-sn-glycero-3-phosphoethanolamine (n-C12:0) + Dodecanoate (n-C12:0) + H+  (periplasm)

40. Phospholipase A1 (phosphatidylethanolamine, n-C14:0) (periplasm) (PLIPA1E140pp)
   H2O + Phosphatidylethanolamine (ditetradecanoyl, n-C14:0) → 2-Acyl-sn-glycero-3-phosphoethanolamine (n-C14:0) + H+ + Tetradecanoate (n-C14:0)  (periplasm)

41. Phospholipase A1 (phosphatidylethanolamine, n-C14:1) (periplasm) (PLIPA1E141pp)
   H2O + Phosphatidylethanolamine (ditetradec-7-enoyl, n-C14:1) → 2-Acyl-sn-glycero-3-phosphoethanolamine (n-C14:1) + H+ + Tetradecenoate (n-C14:1)  (periplasm)

42. Phospholipase A1 (phosphatidylethanolamine, n-C16:0) (periplasm) (PLIPA1E160pp), EC 3.1.1.32
   H2O + Phosphatidylethanolamine (dihexadecanoyl, n-C16:0) → 2-Acyl-sn-glycero-3-phosphoethanolamine (n-C16:0) + H+ + Hexadecanoate (n-C16:0)  (periplasm)

43. Phospholipase A1 (phosphatidylethanolamine, n-C16:1) (periplasm) (PLIPA1E161pp)
   H2O + Phosphatidylethanolamine (dihexadec-9enoyl, n-C16:1) → 2-Acyl-sn-glycero-3-phosphoethanolamine (n-C16:1) + H+ + Hexadecenoate (n-C16:1)  (periplasm)

44. Phospholipase A1 (phosphatidylethanolamine, n-C18:0) (periplasm) (PLIPA1E180pp), EC 3.1.1.32
   H2O + Phosphatidylethanolamine (dioctadecanoyl, n-C18:0) → 2-Acyl-sn-glycero-3-phosphoethanolamine (n-C18:0) + H+ + Octadecanoate (n-C18:0)  (periplasm)

45. Phospholipase A1 (phosphatidylethanolamine, n-C18:1) (periplasm) (PLIPA1E181pp)
   H2O + Phosphatidylethanolamine (dioctadec-11-enoyl, n-C18:1) → 2-Acyl-sn-glycero-3-phosphoethanolamine (n-C18:1) + H+ + Octadecenoate (n-C18:1)  (periplasm)

46. Phospholipase A1 (phosphatidylglycerol, n-C12:0) (periplasm) (PLIPA1G120pp)
   H2O + Phosphatidylglycerol (didodecanoyl, n-C12:0) → 2-Acyl-sn-glycero-3-phosphoglycerol (n-C12:0) + Dodecanoate (n-C12:0) + H+  (periplasm)

47. Phospholipase A1 (phosphatidylglycerol, n-C14:0) (periplasm) (PLIPA1G140pp)
   H2O + Phosphatidylglycerol (ditetradecanoyl, n-C14:0) → 2-Acyl-sn-glycero-3-phosphoglycerol (n-C14:0) + H+ + Tetradecanoate (n-C14:0)  (periplasm)

Genes: WP_013170803.1, WP_013170301.1, WP_013169670.1, WP_013169836.1, WP_013169325.1, WP_013169603.1, WP_013169877.1